One subsystem of iAPECO1_1312 (pascalaldo/bigg_models_data), a genome-scale metabolic model of an organism or community that the file does not name: 10 reactions and 13 genes.

- L-Alanine ⇌ D-Alanine in the cytosol. alanine racemase (EC 5.1.1.1), encoded by APECO1_302 or APECO1_2414.
- H2O + D-Alanine + FAD → Ammonium + Pyruvate + FADH2 in the cytosol. D-Amino acid dehydrogenase (EC 1.4.99.1), encoded by APECO1_301.
- L-Alanine + 2-Oxoglutarate ⇌ L-Glutamate + Pyruvate in the cytosol. L-alanine transaminase (EC 2.6.1.2), encoded by APECO1_4274 or APECO1_4158.
- L-Aspartate + 2-Oxoglutarate ⇌ L-Glutamate + Oxaloacetate in the cytosol. aspartate transaminase (EC 2.6.1.1), encoded by APECO1_40.
- H2O + L-Asparagine → L-Aspartate + Ammonium in the periplasm. L-asparaginase (EC 3.5.1.1, 3.5.1.38, 3.5.5.4), encoded by APECO1_3564.
- L-Alanine + 3-Methyl-2-oxobutanoate → Pyruvate + L-Valine in the cytosol. Valine pyruvate aminotransferase, encoded by APECO1_2878.
- H2O + L-Asparagine → Ammonium + L-Aspartate in the cytosol. L-asparaginase (EC 3.5.1.1, 3.5.1.38, 3.5.5.4), encoded by APECO1_836 or APECO1_1265.
- ATP + L-Glutamine + H2O + L-Aspartate → L-Glutamate + H+ + Diphosphate + L-Asparagine + AMP in the cytosol. asparagine synthase (glutamine-hydrolysing) (EC 6.3.5.4), encoded by APECO1_1398.
- ATP + Ammonium + L-Aspartate → H+ + AMP + Diphosphate + L-Asparagine in the cytosol. asparagine synthetase (EC 6.3.1.1, 6.3.5.4), encoded by APECO1_2719.
- L-Aspartate → Ammonium + Fumarate in the cytosol. L-aspartase (EC 4.3.1.1), encoded by APECO1_2250.

Subsystem: Alanine and Aspartate Metabolism